KBase model GCF_000833025.1, a genome-scale metabolic model of Myroides profundi: subsystems with one or two reactions
The model file names no subsystems; reactions are grouped by the subsystem or pathway that their identifiers have in BiGG, VMH, KEGG or MetaCyc, so a group may be only a fragment of its pathway.

Benzoate degradation
- NADP + (S)-3-Hydroxybutyryl-CoA <=> NADPH + H+ + Acetoacetyl-CoA in the cytosol. (S)-3-Hydroxybutanoyl-CoA:NADP+ oxidoreductase (EC 1.1.1.157), encoded by MPR_RS10020.
- H2O + 3-oxoadipate-enol-lactone => H+ + 3-Oxoadipate in the cytosol. 4-Carboxymethylbut-3-en-4-olide enol-lactonohydrolase (EC 3.1.1.24), encoded by MPR_RS17335.

Cysteine Metabolism
- H2O + ATP + GTP + Sulfate <=> Phosphate + PPi + GDP + H+ + APS in the cytosol. Sulfate adenyltransferase, encoded by MPR_RS09325 and MPR_RS09320.
- H2S2O3 + O-Acetyl-L-serine + trdrd => Acetate + H+ + Sulfite + L-Cysteine + trdox in the cytosol. O3-acetyl-L-serine:thiosulfate 2-amino-2-carboxyethyltransferase (reducing, L-cysteine-forming) (EC 2.5.1.47, 2.5.1.49), encoded by MPR_RS09310 and MPR_RS12410.

superpathway of (Kdo)2-lipid A biosynthesis
- D-Arabinose5-phosphate <=> D-Ribulose5-phosphate in the cytosol. D-arabinose-5-phosphate aldose-ketose-isomerase (EC 5.3.1.13), encoded by MPR_RS14435.

(aminomethyl)phosphonate degradation
- H2O + PPi => 2 Phosphate + H+ in the cytosol. diphosphate phosphohydrolase (EC 3.6.1.1), encoded by MPR_RS03155.

Methionine Metabolism
- L-Serine + Homocysteine <=> H2O + Cystathionine in the cytosol. L-Serine hydro-lyase (adding homocysteine) (EC 4.2.1.22), encoded by MPR_RS04370 and MPR_RS18035.

Polycyclic aromatic hydrocarbon degradation
- NADH + O2 + 2 H+ + 1-Hydroxy-2-naphthoate => H2O + NAD + CO2 + 1,2-Naphthalenediol in the cytosol. 1-hydroxy-2-naphthoate,NADH:oxygen oxidoreductase (2-hydroxylating, decarboxylating) (EC 1.14.13.1, 1.14.13.135), encoded by MPR_RS06355.

Transport, Vacuolar
- H2O [cytosol] => H2O [extracellular space]. H2Ot5, no gene assigned.
- L-Glutamate [extracellular space] + H+ [extracellular space] <=> L-Glutamate [cytosol] + H+ [cytosol]. GLUt2, encoded by MPR_RS15935 and MPR_RS16865 and MPR_RS15940.

Purine and Pyrimidine Biosynthesis
- S-Dihydroorotate + Menaquinone 8 => Orotate + Menaquinol 8 in the cytosol. dihydroorotic acid (menaquinone-8) (EC 1.3.3.1), encoded by MPR_RS12450.

poly(ribitol phosphate) wall teichoic acid biosynthesis I (B. subtilis)
- UDP-N-acetyl-D-mannosamine + Undecaprenyl diphospho N-acetyl-glucosamine <=> UDP + N-Acetyl-beta-D-mannosaminyl-1,4-N-acetyl-D- glucosaminyldiphosphoundecaprenol in the cytosol. UDP-N-acetyl-D-mannosamine:N-acetyl-beta-D-glucosaminyldiphosphoundecaprenol beta-1,4-N-acetylmannosaminyltransferase (EC 2.4.1.187), encoded by MPR_RS17935.

Cyanoamino acid metabolism
- L-Glutamate + L-3-Cyanoalanine <=> H2O + gamma-Glutamyl-beta-cyanoalanine in the cytosol. (5-Glutamyl)-peptide:amino-acid 5-glutamyltransferase (EC 2.3.2.2), encoded by MPR_RS05405.

Transport, Outer Membrane Porin
- Nicotinamide ribonucleotide [extracellular space] <=> Nicotinamide ribonucleotide [cytosol]. NMN permease, encoded by MPR_RS16740.
- K+ [extracellular space] <=> K+ [cytosol]. Potassium uptake (EC 1.A.1.-.-), encoded by MPR_RS16845.

Carbon fixation in photosynthetic organisms
- Sedoheptulose 1,7-bisphosphate <=> Glycerone-phosphate + D-Erythrose4-phosphate in the cytosol. Sedoheptulose 1,7-bisphosphate D-glyceraldehyde-3-phosphate-lyase (EC 4.1.2.-, 4.1.2.13), encoded by MPR_RS03115.
- D-fructose-6-phosphate + Glyceraldehyde3-phosphate <=> D-Xylulose5-phosphate + D-Erythrose4-phosphate in the cytosol. D-Fructose 6-phosphate:D-glyceraldehyde-3-phosphate glycolaldehyde transferase (EC 2.2.1.1), encoded by MPR_RS14075 or MPR_RS14080.

Aminobenzoate degradation
- H2O + Benzamide => NH3 + Benzoate in the cytosol. Acylamide aminohydrolase (EC 3.5.1.4), encoded by MPR_RS17305.
- H2O + 4-Nitrophenyl phosphate => Phosphate + PNP in the cytosol. 4-Nitrophenyl phosphate phosphohydrolase (EC 3.1.3.1, 3.1.3.2, 3.1.3.41), encoded by MPR_RS08255 and MPR_RS00630.

Transport, periplasmatic
- H+ [extracellular space] + Uridine [extracellular space] <=> H+ [cytosol] + Uridine [cytosol]. Uridine permease, encoded by MPR_RS13880.

Galactose metabolism
- ATP + D-Tagatose 6-phosphate <=> ADP + H+ + D-Tagatose 1,6-biphosphate in the cytosol. ATP:D-tagatose-6-phosphate 1-phosphotransferase (EC 2.7.1.11, 2.7.1.144, 2.7.1.56), encoded by MPR_RS06905.
- UDP-glucose <=> UDP-galactose in the cytosol. UDPglucose 4-epimerase (EC 5.1.3.2), encoded by MPR_RS06360 and MPR_RS10530 and MPR_RS10445.

superoxide radicals degradation
- 2 H+ + 2 O2- => O2 + H2O2 in the cytosol. Superoxide:superoxide oxidoreductase (EC 1.15.1.1), encoded by MPR_RS17360 or MPR_RS15805.

superpathway of chorismate metabolism
- H2O + GTP => Formate + H+ + 7,8-Dihydroneopterin 3'-triphosphate in the cytosol. GTP 7,8-8,9-dihydrolase (EC 3.5.4.16), encoded by MPR_RS06190.
- 1-4-Dihydroxy-2-naphthoate + Farnesylfarnesylgeraniol => CO2 + PPi + 2-Demethylmenaquinol 8 in the cytosol. 1,4-dihydroxy-2-naphthoate octaprenyltransferase (EC 2.5.1.74), no gene assigned.

TCA cycle VII (acetate-producers)
- L-Malate + Ubiquinone-8 => Oxaloacetate + Ubiquinol-8 in the cytosol. FAD-dependent malate dehydrogenase (EC 1.1.5.4, 1.1.99.16), encoded by MPR_RS07530.

Dioxin degradation
- NADH + O2 + 2 H+ + SALC => H2O + NAD + CO2 + Catechol in the cytosol. salicylate,NADH:oxygen oxidoreductase (1-hydroxylating, decarboxylating) (EC 1.14.13.1), encoded by MPR_RS06355.

Oxidoreduction of electron transfer metabolites
- NADH [cytosol] + 4.5 H+ [cytosol] + Ubiquinone-8 [cytosol] <=> NAD [cytosol] + 3.5 H+ [extracellular space] + Ubiquinol-8 [cytosol]. NADH dehydrogenase (ubiquinone-8 & 3.5 protons) (EC 1.6.5.3), encoded by MPR_RS01125 and MPR_RS01130 and MPR_RS01105 and MPR_RS01080 and MPR_RS01115 and MPR_RS01085 and MPR_RS01110 and MPR_RS01140 and MPR_RS01100 and MPR_RS01135 and MPR_RS01090 and MPR_RS01095 and MPR_RS01120 and MPR_RS01075.

rubber biosynthesis
- Isopentenyldiphosphate + Farnesyldiphosphate => PPi + H+ + trans,trans,cis-Geranylgeranyl diphosphate in the cytosol. Farnesyl diphosphate:Isopentenyl diphosphate farnesyl cistransferase (EC 2.5.1.-), encoded by MPR_RS02790.

Glutathione metabolism
- H2O + GSH <=> L-Glutamate + Cys-Gly in the cytosol. glutathione gamma-glutamylaminopeptidase (EC 2.3.2.2, 3.4.19.13), encoded by MPR_RS05405.
- H2O + Cys-Gly <=> Glycine + L-Cysteine in the cytosol. L-cysteinylglycine dipeptidase (EC 3.4.11.1, 3.4.11.2, 3.4.11.23), encoded by MPR_RS02075 or MPR_RS15670 or MPR_RS07105.

ATP biosynthesis
- ADP [cytosol] + Phosphate [cytosol] + 4 H+ [extracellular space] <=> H2O [cytosol] + ATP [cytosol] + 3 H+ [cytosol]. F(1)-ATPase (EC 3.6.3.14, 7.1.2.2), encoded by MPR_RS00725 and MPR_RS00720 and MPR_RS00470 and MPR_RS00465 and MPR_RS00475.

adenosylcobalamin biosynthesis II (aerobic)
- S-Adenosyl-L-methionine + UroporphyrinogenIII <=> S-Adenosyl-homocysteine + H+ + Precorrin 1 in the cytosol. S-adenosyl-L-methionine:uroporphyrinogen-III C-methyltransferase (EC 2.1.1.107), encoded by MPR_RS09305.
- S-Adenosyl-L-methionine + Precorrin 1 <=> S-Adenosyl-homocysteine + Precorrin 2 in the cytosol. S-adenosyl-L-methionine:precorrin-1 C-methyltransferase (EC 2.1.1.107), encoded by MPR_RS09305.

D-Alanine metabolism
- L-Alanine <=> D-Alanine in the cytosol. alanine racemase (EC 5.1.1.1), encoded by MPR_RS16760.
- ATP + 2 D-Alanine => ADP + Phosphate + H+ + Ala-Ala in the cytosol. D-AlanineD-Alanine ligase (ADP-forming) (EC 6.3.2.4), no gene assigned.

superpathway of methylglyoxal degradation
- D-Lactate + Ubiquinone-8 => Pyruvate + Ubiquinol-8 in the cytosol. D-lactate dehydrogenase (EC 1.1.-.-, 1.1.2.4, 1.1.5.-), encoded by MPR_RS02285.

aerobic respiration I (cytochrome c)
- NADH + H+ + Ubiquinone-8 => NAD + Ubiquinol-8 in the cytosol. dihydronicotinamide adenine dinucleotide-coenzyme Q reductase (EC 1.6.5.2, 1.6.5.3, 1.6.5.9), encoded by MPR_RS09610.
- Succinate + Ubiquinone-8 <=> Fumarate + Ubiquinol-8 in the cytosol. fumarate reductase complex (i.e. FRD, involved in anaerobic respiration, repressed in aerobic respiration) (EC 1.3.5.1, 1.3.99.1), encoded by (MPR_RS12335 and MPR_RS17320) or (MPR_RS12335 and MPR_RS17315 and MPR_RS12330 and MPR_RS17320).

long-chain fatty acid activation
- ATP + CoA + ocdca => PPi + AMP + H+ + strcoa in the cytosol. acyl-coenzyme A ligase (EC 6.2.1.3), encoded by MPR_RS05305 and MPR_RS00025 and MPR_RS07210.
- ATP + CoA + Myristic acid => PPi + AMP + H+ + Myristoyl-CoA in the cytosol. acyl-coenzyme A ligase (EC 6.2.1.3), encoded by MPR_RS05305 and MPR_RS00025 and MPR_RS07210.

Valine, leucine, and isoleucine metabolism
- NAD + 3-Hydroxyisobutyrate <=> NADH + H+ + 3-Oxo-2-methylpropanoate in the cytosol. 3-Hydroxy-2-methylpropanoate:NAD+ oxidoreductase (EC 1.1.1.31), encoded by MPR_RS13400 or MPR_RS07200.
- NAD + 2-Isopropylmalate => NADH + CO2 + 4MOP in the cytosol. 3-isopropylmalate dehydrogenase, no gene assigned.

Carbon fixation pathways in prokaryotes
- Fumarate + FADH2 => FAD + Succinate + H+ in the cytosol. Succinate:(acceptor) oxidoreductase (EC 1.3.99.1), encoded by MPR_RS12335 and MPR_RS17315 and MPR_RS12330 and MPR_RS17320.

Glycerolipid metabolism
- NAD + Glycerol <=> NADH + H+ + D-Glyceraldehyde in the cytosol. Glycerol:NAD+ oxidoreductase (EC 1.1.1.-, 1.1.1.1, 1.1.1.21), encoded by MPR_RS11195.
- H2O + NAD + D-Glyceraldehyde => NADH + 2 H+ + Glycerate in the cytosol. D-Glyceraldehyde:NAD+ oxidoreductase (EC 1.2.1.3), encoded by MPR_RS07325.

Pentose and glucuronate interconversions
- NADP + L-Lyxitol <=> NADPH + H+ + L-Arabinose in the cytosol. L-Arabitol:NADP+ 1-oxidoreductase (EC 1.1.1.21), encoded by MPR_RS09245.

superpathway of cytosolic glycolysis (plants), pyruvate dehydrogenase and TCA cycle
- NAD + CoA + 2-Oxoglutarate <=> NADH + CO2 + Succinyl-CoA in the cytosol. 2-Oxoglutarate dehydrogenase complex (EC 1.2.1.M9, 1.2.4.2, 1.8.1.4), encoded by MPR_RS02355 or (MPR_RS08985 and MPR_RS04060) or MPR_RS02360.

Channel-type facilitator
- H+ [extracellular space] + K+ [cytosol] <=> H+ [cytosol] + K+ [extracellular space]. potassium transport out via proton antiport (EC 2.A.37.-.-), encoded by MPR_RS08950 or MPR_RS08945.

Styrene degradation
- H2O + Acrylamide => NH3 + Acrylate in the cytosol. AMID5 (EC 3.5.1.4), encoded by MPR_RS17305.

Nucleotide Metabolism
- AMP + Triphosphate <=> ADP + PPi in the cytosol. adenylate kinase (Inorganic triphosphate), encoded by MPR_RS15515.

superpathway of histidine, purine, and pyrimidine biosynthesis
- S-Dihydroorotate + Ubiquinone-8 => Orotate + Ubiquinol-8 in the cytosol. (S)-dihydroorotate:quinone oxidoreductase (EC 1.3.3.1, 1.3.5.2), encoded by MPR_RS12450.

sedoheptulose bisphosphate bypass
- ATP + Sedoheptulose7-phosphate <=> ADP + H+ + Sedoheptulose 1,7-bisphosphate in the cytosol. ATP:Sedoheptulose 7-phosphate 1-phosphotransferase (EC 2.7.1.11), encoded by MPR_RS06905.

Alternate Carbon
- S-Adenosyl-L-methionine + trans-Aconitate <=> S-Adenosyl-homocysteine + (E)-3-(Methoxycarbonyl)pent-2-enedioate in the cytosol. S-adenosyl-L-methionine:(E)-prop-1-ene-1,2,3-tricarboxylate 2'-O-methyltransferase (EC 2.1.1.144), encoded by MPR_RS09570.

Fatty acid activation
- ATP + CoA + octadecenoate => PPi + AMP + Octadecenoyl-CoA in the cytosol. fatty-acid--CoA ligase (octadecenoate), encoded by MPR_RS05305 and MPR_RS00025 and MPR_RS07210.

Lipid A-core biosynthesis (E. coli K-12)
- 3 H+ + kdo2-lipid a + ADP-L-glycero-D-manno-heptose => ADP + heptosyl-kdo2-lipidA in the cytosol. heptosyltransferase I (LPS core synthesis) (EC 2.4.-.-), no gene assigned.
- ADP-L-glycero-D-manno-heptose + heptosyl-kdo2-lipidA => ADP + heptosyl-heptosyl-kdo2-lipidA in the cytosol. heptosyltransferase II (LPS core synthesis) (EC 2.-.-.-), no gene assigned.

Alternate Carbon Metabolism
- 2 H+ + UMP + N-Acetyl-D-glucosamine1-phosphate => H2O + UDP-N-acetylglucosamine in the cytosol. UDP-N-acetyl-D-glucosamine pyrophosphohydrolase (periplasm) (EC 3.6.1.45), no gene assigned.

Lipids
- 12 NADPH + Acetyl-CoA + 17 H+ + 6 Malonyl-CoA => 5 H2O + 12 NADP + 7 CoA + 6 CO2 + Myristic acid in the cytosol. b-ketoacyl synthetase (n-C14:0), no gene assigned.

Toluene degradation
- H2O + NADP + p-Hydroxybenzaldehyde => NADPH + 2 H+ + 4-Hydroxybenzoate in the cytosol. 4-Hydroxybenzaldehyde:NADP+ oxidoreductase (EC 1.2.1.7), no gene assigned.

Fatty acid synthesis
- 15 NADPH + Acetyl-CoA + 22 H+ + 8 Malonyl-CoA => 7 H2O + 15 NADP + 9 CoA + 8 CO2 + octadecenoate in the cytosol. b-ketoacyl synthetase (n-C18:1), no gene assigned.

Teichoic acid biosynthesis
- Isopentenyldiphosphate + all-trans-Hexaprenyl diphosphate => PPi + H+ + all-trans-Heptaprenyl diphosphate in the cytosol. trans-hexaprenyltranstransferase (EC 2.5.1.-, 2.5.1.30), no gene assigned.

L-lysine biosynthesis I
- Pyruvate + L-Aspartate4-semialdehyde => 2 H2O + H+ + Dihydrodipicolinate in the cytosol. L-Aspartate-4-semialdehyde hydro-lyase (adding pyruvate and cyclizing) (EC 4.2.1.52), no gene assigned.